One subsystem of Path2Models BMID000000140367, a genome-scale metabolic model of Cellulomonas fimi (strain ATCC 484 / DSM 20113 / JCM 1341 / NBRC 15513 / NCIMB 8980 / NCTC 7547): 16 reactions and 24 genes.
The model assigns no subsystems; reactions are grouped by the KEGG pathway of their KEGG reaction, so a group may be only a fragment of its pathway. Arrows are two-way because the pipeline did not curate directions.

1. D-Ribulose-5-phosphate 3-epimerase, EC 5.1.3.1
   D-xylulose 5-phosphate(2-) <=> D-ribulose 5-phosphate(2-)  (intracellular)
   Genes: Celf_1966 or MetaCyc_GJFK_1989_MONOMER
   KEGG R01529

2. L-Arabinose aldose-ketose-isomerase, EC 5.3.1.4
   L-arabinopyranose <=> L-Ribulose  (intracellular)
   Genes: Celf_0872
   KEGG R01761

3. L-ribulose-5-phosphate 4-epimerase, EC 5.1.3.4
   D-xylulose 5-phosphate(2-) <=> L-ribulose 5-phosphate(2-)  (intracellular)
   Genes: Celf_0871 or MetaCyc_GJFK_877_MONOMER
   KEGG R05850

4. ATP:D-xylulose 5-phosphotransferase, EC 2.7.1.17
   H(+) + D-xylulose 5-phosphate(2-) + ADP <=> ATP + D-Xylulose  (intracellular)
   Genes: Celf_0462 or Celf_0579
   KEGG R01639

5. D-xylose aldose-ketose-isomerase, EC 5.3.1.5
   D-xylose <=> D-Xylulose  (intracellular)
   Genes: Celf_0580
   KEGG R01432

6. UTP:alpha-D-glucose-1-phosphate uridylyltransferase, EC 2.7.7.9
   H(+) + diphosphate(3-) + UDP-D-glucose(2-) <=> H(+) + UTP (3-) + alpha-D-glucose 1-phosphate(2-)  (intracellular)
   Genes: Celf_3091 or MetaCyc_GJFK_3133_MONOMER
   KEGG R00289

7. D-glucuronate aldose-ketose-isomerase, EC 5.3.1.12
   D-glucopyranuronate <=> D-fructuronate  (intracellular)
   Genes: Celf_3292
   KEGG R01482

8. D-Mannonate:NAD+ 5-oxidoreductase, EC 1.1.1.57
   H(+) + NADH(2-) + D-fructuronate <=> D-mannonate + NAD(+)  (intracellular)
   Genes: Celf_3294
   KEGG R02454

9. D-mannonate hydro-lyase, EC 4.2.1.8
   H2O + 2-dehydro-3-deoxy-D-gluconate <=> D-mannonate  (intracellular)
   KEGG R05606

10. UDP-glucose:NAD+ 6-oxidoreductase, EC 1.1.1.22
   H2O + UDP-D-glucose(2-) + 2 NAD(+) <=> 3 H(+) + 2 NADH(2-) + UDP-alpha-D-glucuronate(3-)  (intracellular)
   Genes: Celf_0730 or Celf_3611 or MetaCyc_GJFK_735_MONOMER or MetaCyc_GJFK_3664_MONOMER
   KEGG R00286

11. 2-Dehydro-3-deoxy-D-gluconate:NAD+ 5-oxidoreductase, EC 1.1.1.125, 1.1.1.127
   H(+) + NADH(2-) + 3-deoxy-D-glycero-hexo-2,5-diulosonate <=> 2-dehydro-3-deoxy-D-gluconate + NAD(+)  (intracellular)
   Genes: Celf_3344 or MetaCyc_GJFK_3390_MONOMER
   KEGG R01542

12. D-altronate hydro-lyase (2-dehydro-3-deoxy-D-gluconate-forming), EC 4.2.1.7
   H2O + 2-dehydro-3-deoxy-D-gluconate <=> D-altronate  (intracellular)
   Genes: Celf_3287 or MetaCyc_GJFK_3333_MONOMER
   KEGG R01540

13. D-Galacturonate aldose-ketose-isomerase, EC 5.3.1.12
   D-Tagaturonate <=> alpha-D-galacturonate  (intracellular)
   Genes: Celf_3292
   KEGG R01983

14. 5-Dehydro-4-deoxy-D-glucuronate ketol-isomerase, EC 5.3.1.17
   5-dehydro-4-deoxy-D-glucuronate <=> 3-deoxy-D-glycero-hexo-2,5-diulosonate  (intracellular)
   Genes: Celf_3346 or MetaCyc_GJFK_3392_MONOMER
   KEGG R04383

15. ATP:L-xylulose 1-phosphotransferase, EC 2.7.1.5
   ATP + L-Xylulose <=> ADP + L-Xylulose 1-phosphate  (intracellular)
   Genes: Celf_3306
   KEGG R01902

16. L-xylulose 1-phosphate glycolaldehyde-lyase (glycerone-phosphate-forming), EC 4.1.2.19
   H(+) + glycolaldehyde + glycerone phosphate <=> L-Xylulose 1-phosphate  (intracellular)
   Genes: Celf_3013
   KEGG R01785

Subsystem: Pentose and glucuronate interconversions